Phospholipid Biosynthesis CL(22:0/24:1(11Z)/22:0/24:1(11Z)) (PW755337)

Organism: Escherichia coli
Category: Metabolic

Description:
Phospholipids are membrane components in E. coli. The major phospholipids of E. coli are phosphatidylethanolamine, phosphatidylglycerol and cardiolipin. All phospholipids contain sn-glycerol-3-phosphate esterified with fatty acids at the sn-1 and sn-2 positions. The reaction starts from a glycerone phosphate (dihydroxyacetone phosphate) produced in glycolysis. The glycerone phosphate is transformed to a sn-glycerol 3-phosphate (glycerol 3 phosphate) by NADPH driven glycerol-3-phosphate dehydrogenase. Sn-glycerol 3-phosphate is transformed to a 1-acyl-sn-glycerol 3-phosphate(1-oleyl-2-lyso-phosphatidate , 1-palmitoylglycerol 3-phosphate , 1-stearoyl-sn-glycerol 3-phosphate). This can be achieve by a sn-glycerol-3-phosphate 1-0-acyltransferase that interacts either with a long-chain acyl-CoA or with an acyl-[acp]. The 1-acyl-sn-glycerol 3-phosphate is transformed into a 1,2-diacyl-sn-glycerol 3-phosphate through a 1-acylglycerol-3-phosphate O-acyltransferase. This compound is then converted into a CPD-diacylglycerol through a CTP (phosphatidate cytididyltransferase. CPD-diacylglycerol can be transformed either to a L-1-phosphatidylserine or a L-1-phosphatidylglycerol-phosphate through a phosphatidylserine synthase or a phosphatidylglycerophosphate synthase respectively. The L-1-phosphatidylserine transforms into L-1-phosphatidylethanolamine through a phosphatidylserine decarboxylase, o the other hand L-1-phosphatidylglycerol-phosphate gets transformed into a L-1-phosphatidyl-glycerol through a phosphatidylglycerophosphatase. These 2 products combines produce a cardiolipin and a ethanolamine. The L-1 phosphatidyl-glycerol can also interact with cardiolipin synthase resulting in a glycerol and a cardiolipin.

Proteins:
Glycerol-3-phosphate dehydrogenase [NAD(P)+] (gpsA, P0A6S7); Glycerol-3-phosphate acyltransferase (plsB, P0A7A7); 1-acyl-sn-glycerol-3-phosphate acyltransferase (plsC, P26647); Phosphatidate cytidylyltransferase (cdsA, P0ABG1); CDP-diacylglycerol--serine O-phosphatidyltransferase (pssA, P23830); Phosphatidylserine decarboxylase proenzyme (psd, P0A8K1); CDP-diacylglycerol--glycerol-3-phosphate 3-phosphatidyltransferase (pgsA, P0ABF8); Phosphatidylglycerophosphatase B (pgpB, P0A924); Phosphatidylglycerophosphatase A (pgpA, P18200); Cardiolipin synthase C (clsC, P75919)

Metabolites:
Carbon dioxide; CDP-DG(22:0/24:1(11Z)); Coenzyme A; Cytidine monophosphate; Cytidine triphosphate; DG(22:0/24:1(11Z)/0:0); Dihydroxyacetone phosphate; Docosanoyl-CoA; Ethanolamine; Glycerol 3-phosphate; Hydrogen Ion; L-Serine; LysoPA(22:0/0:0); NADP; NADPH; PG(22:0/24:1(11Z)); PGP(22:0/24:1(11Z)); Phosphate; Pyrophosphate; Water

Reactions among these elements:
1. Dihydroxyacetone phosphate + Hydrogen Ion + NADPH => NADP + Glycerol 3-phosphate; catalysed by glycerol-3-phosphate dehydrogenase (aerobic) (gpsA)
2. Docosanoyl-CoA + Glycerol 3-phosphate => Coenzyme A + LysoPA(22:0/0:0); catalysed by Glycerol-3-phosphate acyltransferase

References:
PMID 26443744